Metabolic pathways - Streptomyces angustmyceticus (part 6 of 9)
KEGG pathway sanu01100
Organism: Streptomyces angustmyceticus (Prokaryotes > Bacteria > Actinomycetota > Streptomyces)
Derived from the reference map by orthology, which does not show that the pathway is active here.

Further reactions:
Xylitol <=> D-Xylulose. Xylitol + NAD+ <=> D-Xylulose + NADH + H+ (R01896, EC 1.1.1.14). Catalysed by L-iditol 2-dehydrogenase: K7396_34855.
D-Xylulose <=> D-Xylulose 5-phosphate. ATP + D-Xylulose <=> ADP + D-Xylulose 5-phosphate (R01639, EC 2.7.1.17). Catalysed by xylulokinase: xylB (K7396_05625), K7396_24745.
trans-Cinnamate <=> cis-3-(3-Carboxyethenyl)-3,5-cyclohexadiene-1,2-diol. trans-Cinnamate + Oxygen + NADH + H+ <=> cis-3-(3-Carboxyethenyl)-3,5-cyclohexadiene-1,2-diol + NAD+ (R06783, EC 1.14.12.19). Catalysed by 3-phenylpropionate/trans-cinnamate dioxygenase ferredoxin reductase component: K7396_04425, K7396_24725, K7396_26400; 3-phenylpropionate/trans-cinnamate dioxygenase ferredoxin component: K7396_27325, K7396_31045, K7396_32040.
(Z)-But-2-ene-1,2,3-tricarboxylate <=> (2S,3R)-3-Hydroxybutane-1,2,3-tricarboxylate. (2S,3R)-3-Hydroxybutane-1,2,3-tricarboxylate <=> (Z)-But-2-ene-1,2,3-tricarboxylate + H2O (R04425, EC 4.2.1.99). Catalysed by aconitate hydratase A / 2-methylisocitrate dehydratase: acnA.
L-Galactose <=> L-Galactono-1,4-lactone. L-Galactose + NAD+ <=> L-Galactono-1,4-lactone + NADH + H+ (R07675, EC 1.1.1.122). Catalysed by D-threo-aldose 1-dehydrogenase: K7396_28655.
Oxaloacetate <=> L-Aspartate. L-Aspartate + 2-Oxoglutarate <=> Oxaloacetate + L-Glutamate (R00355, EC 2.6.1.1). Catalysed by aspartate aminotransferase: K7396_20130.
Pyruvate <=> L-Alanine. L-Alanine + 2-Oxoglutarate <=> Pyruvate + L-Glutamate (R00258, EC 2.6.1.2). Catalysed by alanine-synthesizing transaminase: K7396_05810, K7396_13200.
Anthraniloyl-CoA <=> 2-Methylquinolin-4-ol. Anthraniloyl-CoA + 2 Malonyl-CoA <=> 2-Methylquinolin-4-ol + 3 CO2 + 3 CoA (R12049, EC 2.3.1.-). Catalysed by acyl carrier protein: K7396_03405, K7396_05225, K7396_05700, K7396_18405, K7396_24940, K7396_33720.
Indoleglycerol phosphate <=> Indole. Indoleglycerol phosphate <=> Indole + D-Glyceraldehyde 3-phosphate (R02340, EC 4.2.1.20). Catalysed by tryptophan synthase alpha chain: trpA; tryptophan synthase beta chain: trpB; tryptophan synthase beta chain: K7396_33725.
Acetate <=> Acetyl-CoA. ATP + Acetate + CoA <=> AMP + Diphosphate + Acetyl-CoA (R00235, EC 6.2.1.1). Catalysed by acetyl-CoA synthetase: K7396_07900, acs (K7396_16415), K7396_33730.
D-Glucose 1-phosphate <=> UDP-glucose. UTP + D-Glucose 1-phosphate <=> Diphosphate + UDP-glucose (R00289, EC 2.7.7.9). Catalysed by UTP--glucose-1-phosphate uridylyltransferase: galU (K7396_21245).
5,10-Methylenetetrahydrofolate <=> 5-Methyltetrahydrofolate. 5-Methyltetrahydrofolate + NAD+ <=> 5,10-Methylenetetrahydrofolate + NADH + H+ (R07168, EC 1.5.1.54). Catalysed by methylenetetrahydrofolate reductase (NADH): metF (K7396_26415).
2-Oxo-3-hydroxy-4-phosphobutanoate <=> O-Phospho-4-hydroxy-L-threonine. O-Phospho-4-hydroxy-L-threonine + 2-Oxoglutarate <=> 2-Oxo-3-hydroxy-4-phosphobutanoate + L-Glutamate (R05085, EC 2.6.1.52). Catalysed by phosphoserine aminotransferase: serC.
Pyridoxine phosphate <=> Pyridoxal phosphate. Pyridoxine phosphate + Oxygen <=> Hydrogen peroxide + Pyridoxal phosphate (R00278, EC 1.4.3.5). Catalysed by pyridoxamine 5'-phosphate oxidase: pdxH (K7396_14515), pdxH (K7396_16115), K7396_20650.
L-4-Hydroxyphenylglycine + L-Arginine + L-Serine <=> Nocardicin G. 5 ATP + 3 L-4-Hydroxyphenylglycine + L-Arginine + L-Serine + H2O <=> 5 AMP + 5 Diphosphate + Nocardicin G + L-4-Hydroxyphenylglycyl-L-arginine (R10880). Catalysed by MbtH protein: K7396_32785.
D-Galactonate <=> 2-Dehydro-3-deoxy-D-galactonate. D-Galactonate <=> 2-Dehydro-3-deoxy-D-galactonate + H2O (R03033, EC 4.2.1.6). Catalysed by galactonate dehydratase: dgoD (K7396_25100).
O-Phospho-L-serine <=> N-[(2S)-2-Amino-2-carboxyethyl]-L-glutamate. O-Phospho-L-serine + L-Glutamate <=> N-[(2S)-2-Amino-2-carboxyethyl]-L-glutamate + Orthophosphate (R11705, EC 2.5.1.140). Catalysed by N-(2-amino-2-carboxyethyl)-L-glutamate synthase: sbnA (K7396_00940), sbnA (K7396_31980).
Cadaverine <=> 5-Aminopentanal. Cadaverine + 2-Oxoglutarate <=> 5-Aminopentanal + L-Glutamate (R12214, EC 2.6.1.82). Catalysed by putrescine aminotransferase: K7396_09020.
Thiamin monophosphate <=> Thiamine. Thiamin monophosphate + H2O <=> Thiamine + Orthophosphate (R02135, EC 3.1.3.100). Catalysed by ribosome biogenesis GTPase / thiamine phosphate phosphatase: rsgA (K7396_08035), rsgA (K7396_12190).
2-trans,6-trans-Farnesal <=> Farnesoic acid. 2-trans,6-trans-Farnesal + NAD+ + H2O <=> Farnesoic acid + NADH + H+ (R08146, EC 1.2.1.3). Catalysed by aldehyde dehydrogenase (NAD+): K7396_13620, K7396_15955, K7396_25335, K7396_28340.
(S)-Malate <=> Glyoxylate. (S)-Malate + CoA <=> Acetyl-CoA + H2O + Glyoxylate (R00472, EC 2.3.3.9). Catalysed by malate synthase: aceB (K7396_07795).
Maleic acid <=> Fumarate (R01087, EC 5.2.1.1). Catalysed by maleate isomerase: K7396_08330, K7396_23120.
L-Threonine <=> 2-Oxobutanoate. L-Threonine <=> 2-Oxobutanoate + Ammonia (R00996, EC 4.3.1.19). Catalysed by threonine dehydratase: ilvA.
(Gal)1 (GlcNAc)2 (S)1 <=> (Gal)1 (GlcNAc)1 (S)1. G13074 + H2O <=> G01391 + N-Acetyl-D-glucosamine (R07809, EC 3.2.1.52). Catalysed by hexosaminidase: K7396_13850, K7396_22610, K7396_23275.
(Gal)1 (GlcNAc)2 (S)2 <=> (Gal)1 (GlcNAc)1 (S)1. G13073 + H2O <=> G01391 + N-Acetyl-D-glucosamine 6-sulfate (R07810, EC 3.2.1.52). Catalysed by hexosaminidase: K7396_13850, K7396_22610, K7396_23275.
L-Cystathionine <=> L-Cysteine. L-Cystathionine + H2O <=> L-Cysteine + Ammonia + 2-Oxobutanoate (R01001, EC 4.4.1.1). Catalysed by cystathionine gamma-lyase: K7396_17490.
N-Acetyl-D-mannosamine 6-phosphate <=> N-Acetylneuraminate 9-phosphate. N-Acetylneuraminate 9-phosphate + Orthophosphate <=> N-Acetyl-D-mannosamine 6-phosphate + Phosphoenolpyruvate + H2O (R04435, EC 2.5.1.56). Catalysed by N-acetylneuraminate synthase: K7396_13775.
Very-long-chain acyl-CoA <=> Very-long-chain alpha-carboxyacyl-CoA. ATP + Very-long-chain acyl-CoA + HCO3- <=> ADP + Orthophosphate + Very-long-chain alpha-carboxyacyl-CoA (R13256, EC 6.4.1.-). Catalysed by acetyl-CoA/propionyl-CoA/long-chain acyl-CoA carboxylase, biotin carboxylase, biotin carboxyl carrier protein: K7396_13570; propionyl-CoA/long-chain acyl-CoA carboxylase carboxyl transferase subunit: K7396_13520; acyl-CoA carboxylase epsilon subunit: K7396_13525.
(2R)-3-Sulfolactate <=> 3-Sulfopyruvate. (2R)-3-Sulfolactate + NAD+ <=> 3-Sulfopyruvate + NADH + H+ (R07136, EC 1.1.1.37). Catalysed by malate dehydrogenase: K7396_14160.
L-Arginine <=> L-Ornithine + Urea. L-Arginine + H2O <=> L-Ornithine + Urea (R00551, EC 3.5.3.1). Catalysed by arginase: K7396_06805.
3-Oxopropanoate <=> Acetyl-CoA. 3-Oxopropanoate + CoA + NAD+ <=> Acetyl-CoA + CO2 + NADH + H+ (R00705, EC 1.2.1.18, 1.2.1.27). Catalysed by malonate-semialdehyde dehydrogenase (acetylating) / methylmalonate-semialdehyde dehydrogenase: K7396_23520.
3-Oxopropanoate <=> Acetyl-CoA. 3-Oxopropanoate + CoA + NADP+ <=> Acetyl-CoA + CO2 + NADPH + H+ (R00706, EC 1.2.1.18). Catalysed by malonate-semialdehyde dehydrogenase (acetylating) / methylmalonate-semialdehyde dehydrogenase: K7396_23520.
Octaketide bicyclic intermediate <=> (S)-Chiral alcohol. Octaketide bicyclic intermediate + NADPH + H+ <=> (S)-Chiral alcohol + NADP+ (R09306, EC 1.1.1.-). Catalysed by ketoreductase RED1: K7396_05740.
(S)-Chiral alcohol <=> (S)-Hemiketal (R09307). Catalysed by ketoreductase RED1: K7396_05740.
(S)-Hemiketal <=> (S)-DNPA. (S)-Hemiketal <=> (S)-DNPA + H2O (R09308, EC 4.2.1.-). Catalysed by ketoreductase RED1: K7396_05740.
Reduced FMN <=> FMN. Reduced FMN + NAD+ <=> FMN + NADH + H+ (R05705, EC 1.5.1.-). Catalysed by flavin reductase ActVB: K7396_07525.
5-Carboxymethyl-2-hydroxymuconate <=> 5-Carboxy-2-oxohept-3-enedioate (R04379, EC 5.3.3.10). Catalysed by 5-carboxymethyl-2-hydroxymuconate isomerase: K7396_35185.
Ascorbate <=> L-Ascorbate 6-phosphate. Protein N(pi)-phospho-L-histidine + Ascorbate <=> Protein histidine + L-Ascorbate 6-phosphate (R07671, EC 2.7.1.194). Catalysed by ascorbate PTS system EIIA or EIIAB component: K7396_08895; ascorbate PTS system EIIC component: K7396_08890.
(GalNAc)2 (GlcA)1 (S)1 <=> DWA-2. G13043 + H2O <=> DWA-2 + N-Acetylgalactosamine (R07824, EC 3.2.1.35). Catalysed by hyaluronoglucosaminidase: K7396_07750, K7396_23775.
dTDP-4-oxo-2,6-dideoxy-D-allose <=> dTDP-4-oxo-2,6-dideoxy-L-mannose (R06433, EC 5.1.3.-). Catalysed by 5-epimerase: K7396_04500, K7396_33610.
dTDP-3-N,N-dimethylamino-2,3,6-trideoxy-4-keto-D-glucose <=> dTDP-3-N,N-dimethylamino-4-oxo-2,3,6-trideoxy-L-allose (R11046, EC 5.1.3.-). Catalysed by 5-epimerase: K7396_04500, K7396_33610.
3-Aminopropanal <=> beta-Alanine. 3-Aminopropanal + NAD+ + H2O <=> beta-Alanine + NADH + H+ (R00904, EC 1.2.1.3). Catalysed by aldehyde dehydrogenase (NAD+): K7396_13620, K7396_15955, K7396_25335, K7396_28340.
8-Amino-7-(carboxyamino)nonanoate <=> Dethiobiotin. 8-Amino-7-(carboxyamino)nonanoate + ATP <=> Dethiobiotin + ADP + Orthophosphate (R12934, EC 6.3.3.3). Catalysed by dethiobiotin synthetase: bioD.
UDP-N-acetyl-alpha-D-glucosamine <=> UDP-N-acetyl-2-amino-2-deoxy-D-glucuronate. UDP-N-acetyl-alpha-D-glucosamine + 2 NAD+ + H2O <=> UDP-N-acetyl-2-amino-2-deoxy-D-glucuronate + 2 NADH + 2 H+ (R00421, EC 1.1.1.136). Catalysed by UDP-N-acetyl-D-glucosamine dehydrogenase: K7396_20540.
Decaprenol phosphate + UDP-N-acetyl-D-glucosamine <=> GlcNAc-pyrophosphoryldecaprenol. UDP-N-acetyl-D-glucosamine + Decaprenol phosphate <=> UMP + GlcNAc-pyrophosphoryldecaprenol (R12075, EC 2.7.8.35). Catalysed by UDP-GlcNAc:undecaprenyl-phosphate/decaprenyl-phosphate GlcNAc-1-phosphate transferase: K7396_11550.
1D-myo-Inositol 3-phosphate <=> myo-Inositol. 1D-myo-Inositol 3-phosphate + H2O <=> myo-Inositol + Orthophosphate (R01187, EC 3.1.3.25). Catalysed by myo-inositol-1(or 4)-monophosphatase: K7396_00470, K7396_01285, K7396_09220.
L-Tyrosine <=> 3,4-Dihydroxy-L-phenylalanine. L-Tyrosine + Oxygen <=> 3,4-Dihydroxy-L-phenylalanine + H2O (R00731, EC 1.14.18.1). Catalysed by tyrosinase: K7396_00875.
L-Arginine <=> Guanidinoacetate. L-Arginine + Glycine <=> L-Ornithine + Guanidinoacetate (R00565, EC 2.1.4.1). Catalysed by glycine amidinotransferase: K7396_05200.
2-Oxo-2,3-dihydrofuran-5-acetate <=> 3-Oxoadipate. 2-Oxo-2,3-dihydrofuran-5-acetate + H2O <=> 3-Oxoadipate (R02991, EC 3.1.1.24). Catalysed by 3-oxoadipate enol-lactonase / 4-carboxymuconolactone decarboxylase: pcaC (K7396_07310).
1-Acyl-sn-glycerol 3-phosphate <=> Phosphatidate. Phosphatidate + CoA <=> 1-Acyl-sn-glycerol 3-phosphate + Acyl-CoA (R02241, EC 2.3.1.51). Catalysed by 1-acyl-sn-glycerol-3-phosphate acyltransferase: K7396_02120, K7396_26325, K7396_28055, K7396_29220.
2-Hydroxy-5-methyl-1-naphthoate <=> 2,7-Dihydroxy-5-methyl-1-naphthoate. 2-Hydroxy-5-methyl-1-naphthoate + 2 Reduced ferredoxin + 2 H+ + Oxygen <=> 2,7-Dihydroxy-5-methyl-1-naphthoate + 2 Oxidized ferredoxin + H2O (R10796, EC 1.14.15.31). Catalysed by 2-hydroxy-5-methyl-1-naphthoate 7-hydroxylase: K7396_04935, K7396_13960, K7396_24345.
cis-4-Hydroxy-D-proline <=> 1-Pyrroline-4-hydroxy-2-carboxylate. cis-4-Hydroxy-D-proline + Acceptor <=> 1-Pyrroline-4-hydroxy-2-carboxylate + Reduced acceptor (R11428, EC 1.5.99.-). Catalysed by D-hydroxyproline dehydrogenase subunit beta: K7396_32235; D-hydroxyproline dehydrogenase subunit alpha: K7396_32245.
1-Pyrroline-4-hydroxy-2-carboxylate <=> 2,5-Dioxopentanoate. 1-Pyrroline-4-hydroxy-2-carboxylate + H2O <=> 2,5-Dioxopentanoate + Ammonia (R02280, EC 3.5.4.22). Catalysed by 1-pyrroline-4-hydroxy-2-carboxylate deaminase: K7396_32250.
2,5-Dioxopentanoate <=> 2-Oxoglutarate. 2,5-Dioxopentanoate + NADP+ + H2O <=> 2-Oxoglutarate + NADPH + H+ (R00264, EC 1.2.1.3). Catalysed by aldehyde dehydrogenase (NAD+): K7396_13620, K7396_15955, K7396_25335, K7396_28340.
delta-Carotene <=> alpha-Carotene (R06962, EC 5.5.1.19). Catalysed by lycopene beta-cyclase: K7396_01425.
Prephenate <=> 3-(4-Hydroxyphenyl)pyruvate. Prephenate + NAD+ <=> 3-(4-Hydroxyphenyl)pyruvate + CO2 + NADH + H+ (R01728, EC 1.3.1.12). Catalysed by prephenate dehydrogenase: K7396_28045, K7396_35180.
L-Arogenate <=> L-Phenylalanine. L-Arogenate <=> L-Phenylalanine + H2O + CO2 (R00691, EC 4.2.1.51, 4.2.1.91). Catalysed by cyclohexadienyl dehydratase: K7396_07710; prephenate dehydratase: pheA.
N-Acetyl-D-mannosamine <=> N-Acetylneuraminate. N-Acetylneuraminate + Orthophosphate <=> N-Acetyl-D-mannosamine + Phosphoenolpyruvate + H2O (R01804, EC 2.5.1.56). Catalysed by N-acetylneuraminate synthase: K7396_13775.
L-Glutamate 5-semialdehyde <=> L-Glutamate. L-Glutamate 5-semialdehyde + NADP+ + H2O <=> L-Glutamate + NADPH + H+ (R13148, EC 1.2.1.88). Catalysed by 1-pyrroline-5-carboxylate dehydrogenase: pruA (K7396_10695).
O-Acetyl-L-serine + Hydrogen sulfide <=> L-Cysteine. O-Acetyl-L-serine + Hydrogen sulfide <=> L-Cysteine + Acetate (R00897, EC 2.5.1.47). Catalysed by cysteine synthase: K7396_30175.
Nitrite <=> Ammonia. Ammonia + 3 NAD+ + 2 H2O <=> Nitrite + 3 NADH + 3 H+ (R00787, EC 1.7.1.15). Catalysed by nitrite reductase (NADH) large subunit: nirB (K7396_24610); nitrite reductase (NADH) small subunit: nirD (K7396_24605).
Starch <=> D-Glucose 1-phosphate. Starch + Orthophosphate <=> Amylose + D-Glucose 1-phosphate (R02111, EC 2.4.1.1). Catalysed by 4-alpha-glucanotransferase: malQ (K7396_23785); pullulanase: pulA (K7396_25850).
Hexadecanoic acid <=> Palmitoyl-CoA. ATP + Hexadecanoic acid + CoA <=> AMP + Palmitoyl-CoA + Diphosphate (R01280, EC 6.2.1.3). Catalysed by long-chain-fatty-acid---CoA ligase: K7396_05950, K7396_06665, K7396_19765, K7396_22980, K7396_24195, K7396_26280, K7396_28425, K7396_30840, K7396_32860.
Ubiquinone + NADH + H+ => Ubiquinol + NAD+. Ubiquinone + NADH + H+ + 4 H+ <=> Ubiquinol + NAD+ + 4 H+ (R11945, EC 7.1.1.2). Catalysed by NADH-quinone oxidoreductase subunit A: K7396_19860, K7396_20015; NADH-quinone oxidoreductase subunit B: K7396_19865, K7396_20020; NADH-quinone oxidoreductase subunit C: K7396_19870, K7396_20025; NADH-quinone oxidoreductase subunit D: K7396_15810, K7396_19875; NADH-quinone oxidoreductase subunit E: nuoE (K7396_19880); NADH-quinone oxidoreductase subunit F: nuoF (K7396_19885); NADH-quinone oxidoreductase subunit G: K7396_19890; NADH-quinone oxidoreductase subunit H: nuoH (K7396_19895), K7396_20030; NADH-quinone oxidoreductase subunit I: nuoI (K7396_19900), K7396_20035; NADH-quinone oxidoreductase subunit J: K7396_19905, K7396_20040; NADH-quinone oxidoreductase subunit K: nuoK (K7396_19910), nuoK (K7396_20045); NADH-quinone oxidoreductase subunit L: nuoL (K7396_19915), K7396_20050; NADH-quinone oxidoreductase subunit M: K7396_19920, K7396_20055; NADH-quinone oxidoreductase subunit N: nuoN (K7396_19925), K7396_20060.
D-Ribose 5-phosphate <=> 5-Phospho-alpha-D-ribose 1-diphosphate. ATP + D-Ribose 5-phosphate <=> AMP + 5-Phospho-alpha-D-ribose 1-diphosphate (R01049, EC 2.7.6.1). Catalysed by ribose-phosphate pyrophosphokinase: prs (K7396_00320), K7396_21705.
D-Ribose 5-phosphate + D-Glyceraldehyde 3-phosphate + L-Glutamine <=> Pyridoxal phosphate. D-Ribose 5-phosphate + D-Glyceraldehyde 3-phosphate + L-Glutamine <=> Pyridoxal phosphate + L-Glutamate + 3 H2O + Orthophosphate (R10089, EC 4.3.3.6). Catalysed by pyridoxal 5'-phosphate synthase pdxS subunit: pdxS (K7396_29465); pyridoxal 5'-phosphate synthase pdxT subunit: pdxT (K7396_29470).
2-Oxoadipate <=> Glutaryl-CoA. 2-Oxoadipate + CoA + NAD+ <=> Glutaryl-CoA + CO2 + NADH + H+ (R01933, EC 1.2.1.-). Catalysed by dihydrolipoyl dehydrogenase: lpdA.
Cadaverine <=> N-Hydroxycadaverine. Cadaverine + FADH2 + Oxygen <=> N-Hydroxycadaverine + FAD + H2O (R13598, EC 1.14.13.-). Catalysed by putrescine/cadaverine/1,3-diaminopropane N-hydroxylase: K7396_26925, K7396_27865.
Malonyl-[acyl-carrier protein] + Hexadecanoyl-[acp] <=> 3-Oxostearoyl-[acp]. Hexadecanoyl-[acp] + Malonyl-[acyl-carrier protein] <=> 3-Oxostearoyl-[acp] + Acyl-carrier protein + CO2 (R07762, EC 2.3.1.179). Catalysed by 3-oxoacyl-[acyl-carrier-protein] synthase II: K7396_18450, K7396_21850, fabF.
3-Oxostearoyl-[acp] <=> (3R)-3-Hydroxyoctadecanoyl-[acyl-carrier protein]. 3-Oxostearoyl-[acp] + NADPH + H+ <=> (3R)-3-Hydroxyoctadecanoyl-[acyl-carrier protein] + NADP+ (R07763, EC 1.1.1.100). Catalysed by 3-oxoacyl-[acyl-carrier protein] reductase: K7396_02025, K7396_03165, K7396_05215, K7396_07160, K7396_08375, K7396_09730, K7396_20960, K7396_27615, fabG, K7396_28350, K7396_32185.
Octanoic acid <=> [Lipoyl-carrier protein E2]-N6-octanoyl-L-lysine. ATP + Octanoic acid + Lipoyl-carrier protein E2 <=> [Lipoyl-carrier protein E2]-N6-octanoyl-L-lysine + AMP + Diphosphate (R12429, EC 6.3.1.20). Catalysed by lipoate---protein ligase: K7396_07035.
Retinol <=> Retinal. Retinol + NAD+ <=> Retinal + NADH + H+ (R02124, EC 1.1.1.1). Catalysed by S-(hydroxymethyl)glutathione dehydrogenase / alcohol dehydrogenase: K7396_25440, K7396_28345; alcohol dehydrogenase, propanol-preferring: K7396_05400, K7396_32370.
CoA <=> Acyl-carrier protein. CoA + Apo-[acyl-carrier protein] <=> Adenosine 3',5'-bisphosphate + Acyl-carrier protein (R01625, EC 2.7.8.7, 2.7.8.-). Catalysed by holo-[acyl-carrier protein] synthase: K7396_20415; 4'-phosphopantetheinyl transferase: K7396_04345, K7396_18410, K7396_18490.
Hexadecanoyl-[acp] <=> Hexadecenoyl-[acyl-carrier protein]. Hexadecanoyl-[acp] + 2 Reduced ferredoxin + Oxygen + 2 H+ <=> Hexadecenoyl-[acyl-carrier protein] + 2 Oxidized ferredoxin + 2 H2O (R08161, EC 1.14.19.2). Catalysed by acyl-[acyl-carrier protein] desaturase: K7396_23795.
Acetoacetyl-CoA <=> Acetoacetate. ATP + Acetoacetate + CoA <=> AMP + Diphosphate + Acetoacetyl-CoA (R01357, EC 6.2.1.16). Catalysed by acetoacetyl-CoA synthetase: K7396_31130.
Acetoacetyl-CoA <=> (S)-3-Hydroxybutanoyl-CoA. (S)-3-Hydroxybutanoyl-CoA + NADP+ <=> Acetoacetyl-CoA + NADPH + H+ (R01976, EC 1.1.1.157). Catalysed by 3-hydroxybutyryl-CoA dehydrogenase: K7396_01725, K7396_06900, K7396_11470, K7396_18000, K7396_29005.
(S)-3-Hydroxybutanoyl-CoA <=> (R)-3-Hydroxybutanoyl-CoA (R03276, EC 5.1.2.3). Catalysed by 3-hydroxyacyl-CoA dehydrogenase / enoyl-CoA hydratase / 3-hydroxybutyryl-CoA epimerase: K7396_06395, K7396_32840.
Butanoyl-CoA <=> Crotonoyl-CoA. Butanoyl-CoA + NADP+ <=> Crotonoyl-CoA + NADPH + H+ (R09738, EC 1.3.1.86). Catalysed by crotonyl-CoA reductase: ccrA (K7396_06910).
Crotonoyl-CoA <=> Butanoyl-CoA. Butanoyl-CoA + NAD+ <=> Crotonoyl-CoA + NADH + H+ (R01171, EC 1.3.1.44). Catalysed by enoyl-[acyl-carrier protein] reductase / trans-2-enoyl-CoA reductase (NAD+): fabV.
3-Oxopropanoate <=> beta-Alanine. beta-Alanine + 2-Oxoglutarate <=> 3-Oxopropanoate + L-Glutamate (R00908, EC 2.6.1.19, 2.6.1.55). Catalysed by 4-aminobutyrate aminotransferase: K7396_07075; 4-aminobutyrate aminotransferase / (S)-3-amino-2-methylpropionate transaminase / 5-aminovalerate transaminase: gabT; taurine---2-oxoglutarate transaminase: K7396_19090.
Propanoyl-CoA <=> Propanoyl phosphate. Propanoyl-CoA + Orthophosphate <=> Propanoyl phosphate + CoA (R00921, EC 2.3.1.8). Catalysed by phosphate acetyltransferase: pta.
Methylmalonate <=> (R)-Methylmalonyl-CoA. Methylmalonate + CoA + ATP <=> (R)-Methylmalonyl-CoA + AMP + Diphosphate (R03383, EC 6.2.1.-). Catalysed by malonyl-CoA/methylmalonyl-CoA synthetase: K7396_31315.
Propanoyl-CoA <=> 2-Methylacetoacetyl-CoA. Propanoyl-CoA + Acetyl-CoA <=> CoA + 2-Methylacetoacetyl-CoA (R00927, EC 2.3.1.16). Catalysed by acetyl-CoA acyltransferase: K7396_08580, K7396_25405.
Propanoyl-CoA <=> Enzyme N6-(S-propyldihydrolipoyl)lysine. Propanoyl-CoA + Enzyme N6-(dihydrolipoyl)lysine <=> CoA + Enzyme N6-(S-propyldihydrolipoyl)lysine (R10998, EC 2.3.1.168). Catalysed by 2-oxoisovalerate dehydrogenase E2 component (dihydrolipoyl transacylase): K7396_18025, K7396_18095.
2,5-Dichloro-4-oxohex-2-enedioate <=> 2,5-Dichloro-carboxymethylenebut-2-en-4-olide. 2,5-Dichloro-carboxymethylenebut-2-en-4-olide + H2O <=> 2,5-Dichloro-4-oxohex-2-enedioate (R06835, EC 3.1.1.45). Catalysed by carboxymethylenebutenolidase: K7396_32795, K7396_32940.
Fumarate <=> L-Aspartate. L-Aspartate <=> Fumarate + Ammonia (R00490, EC 4.3.1.1). Catalysed by aspartate ammonia-lyase: aspA (K7396_32085).
L-Glutamate <=> L-Glutamine. L-Glutamine + H2O <=> L-Glutamate + Ammonia (R00256, EC 3.5.1.2, 6.3.5.5). Catalysed by glutaminase: K7396_12015; carbamoyl-phosphate synthase large subunit: carB; carbamoyl-phosphate synthase small subunit: carA; phosphoribosylformylglycinamidine synthase subunit PurQ / glutaminase: purQ.
L-Glutamate <=> D-Glutamate (R00260, EC 5.1.1.3). Catalysed by glutamate racemase: K7396_00760, K7396_30225.
2-Oxoglutarate <=> L-Glutamate. 2 L-Glutamate + NADP+ <=> L-Glutamine + 2-Oxoglutarate + NADPH + H+ (R00114, EC 1.4.1.13). Catalysed by glutamate synthase (NADPH) large chain: gltB; glutamate synthase (NADPH) small chain: K7396_26825, K7396_30575.
L-Glutamate <=> (S)-1-Pyrroline-5-carboxylate. (S)-1-Pyrroline-5-carboxylate + NAD+ + 2 H2O <=> L-Glutamate + NADH + H+ (R00707, EC 1.2.1.88). Catalysed by 1-pyrroline-5-carboxylate dehydrogenase: pruA.
2-Oxoglutarate <=> L-Glutamate. L-Glutamate + NAD+ + H2O <=> 2-Oxoglutarate + Ammonia + NADH + H+ (R00243, EC 1.4.1.2, 1.4.1.3). Catalysed by glutamate dehydrogenase (NAD(P)+): K7396_01195; glutamate dehydrogenase: K7396_22365.
Glycine + 2-Oxoglutarate <=> Glyoxylate + L-Glutamate. Glycine + H2O + Oxygen <=> Glyoxylate + Ammonia + Hydrogen peroxide (R00366, EC 1.4.3.3). Catalysed by D-amino-acid oxidase: K7396_06340.
Glyoxylate <=> 2-Hydroxy-3-oxopropanoate. 2 Glyoxylate <=> 2-Hydroxy-3-oxopropanoate + CO2 (R00013, EC 4.1.1.47). Catalysed by tartronate-semialdehyde synthase: gcl (K7396_02060).
(4R)-4-Hydroxy-2-oxoglutarate <=> L-erythro-4-Hydroxyglutamate. L-erythro-4-Hydroxyglutamate + 2-Oxoglutarate <=> (4R)-4-Hydroxy-2-oxoglutarate + L-Glutamate (R05052, EC 2.6.1.1). Catalysed by aspartate aminotransferase: K7396_20130.
L-erythro-4-Hydroxyglutamate <=> L-1-Pyrroline-3-hydroxy-5-carboxylate. L-1-Pyrroline-3-hydroxy-5-carboxylate + NAD+ + 2 H2O <=> L-erythro-4-Hydroxyglutamate + NADH + H+ (R04444, EC 1.2.1.88). Catalysed by 1-pyrroline-5-carboxylate dehydrogenase: pruA.
L-erythro-4-Hydroxyglutamate <=> L-1-Pyrroline-3-hydroxy-5-carboxylate. L-1-Pyrroline-3-hydroxy-5-carboxylate + NADP+ + 2 H2O <=> L-erythro-4-Hydroxyglutamate + NADPH + H+ (R04445, EC 1.2.1.88). Catalysed by 1-pyrroline-5-carboxylate dehydrogenase: pruA.
L-erythro-4-Hydroxyglutamate <=> L-4-Hydroxyglutamate semialdehyde. L-erythro-4-Hydroxyglutamate + NADH + H+ <=> L-4-Hydroxyglutamate semialdehyde + NAD+ + H2O (R05051, EC 1.2.1.88). Catalysed by 1-pyrroline-5-carboxylate dehydrogenase: pruA.
Glyoxylate <=> Glycolate. Glycolate + Acceptor <=> Glyoxylate + Reduced acceptor (R00476, EC 1.1.99.14). Catalysed by glycolate dehydrogenase FAD-linked subunit: K7396_22700.
Hydroxypyruvate <=> 2-Hydroxy-3-oxopropanoate (R01394, EC 5.3.1.22). Catalysed by hydroxypyruvate isomerase: K7396_07845.
Glycine <=> L-2-Amino-3-oxobutanoic acid. Acetyl-CoA + Glycine <=> CoA + L-2-Amino-3-oxobutanoic acid (R00371, EC 2.3.1.29). Catalysed by glycine C-acetyltransferase: K7396_31870.
Glycine <=> L-Threonine. L-Threonine <=> Glycine + Acetaldehyde (R00751, EC 4.1.2.48). Catalysed by threonine aldolase: K7396_29995.
L-Threonine <=> L-2-Amino-3-oxobutanoic acid. L-Threonine + NAD+ <=> L-2-Amino-3-oxobutanoic acid + NADH + H+ (R01465, EC 1.1.1.103). Catalysed by threonine 3-dehydrogenase: tdh (K7396_31865).
(S)-Lactate <=> Acetate. (S)-Lactate + Oxygen <=> Acetate + CO2 + H2O (R00319, EC 1.13.12.4). Catalysed by lactate 2-monooxygenase: K7396_04645.
Acetate <=> Acetyl-CoA. ATP + Acetate + CoA <=> ADP + Acetyl-CoA + Orthophosphate (R00229, EC 6.2.1.13). Catalysed by acetate---CoA ligase (ADP-forming): K7396_01740, K7396_20635.
Acetate <=> Acetyl adenylate. ATP + Acetate <=> Diphosphate + Acetyl adenylate (R00316, EC 6.2.1.1). Catalysed by acetyl-CoA synthetase: K7396_07900, acs, K7396_33730.
Acetyl adenylate <=> Acetyl-CoA. Acetyl adenylate + CoA <=> AMP + Acetyl-CoA (R00236, EC 6.2.1.1). Catalysed by acetyl-CoA synthetase: K7396_07900, acs, K7396_33730.
Acetaldehyde <=> Acetate. Acetaldehyde + NAD+ + H2O <=> Acetate + NADH + H+ (R00710, EC 1.2.1.3). Catalysed by aldehyde dehydrogenase (NAD+): K7396_13620, K7396_15955, K7396_25335, K7396_28340.
Acetaldehyde <=> Acetate. Acetaldehyde + NADP+ + H2O <=> Acetate + NADPH + H+ (R00711, EC 1.2.1.-). Catalysed by aldehyde dehydrogenase: K7396_03610.
Acetyl phosphate <=> Acetate. Acetyl phosphate + H2O <=> Acetate + Orthophosphate (R00317, EC 3.6.1.7). Catalysed by acylphosphatase: K7396_04670, K7396_10390.
Pyruvate <=> (R)-Lactate. (R)-Lactate + Acceptor <=> Pyruvate + Reduced acceptor (R00297, EC 1.1.99.6). Catalysed by D-lactate dehydrogenase: K7396_05480.
Pyruvate <=> (R)-Lactate. (R)-Lactate + NAD+ <=> Pyruvate + NADH + H+ (R00704, EC 1.1.1.28). Catalysed by D-lactate dehydrogenase: K7396_26345.
Pyruvate <=> L-Cysteine. L-Cysteine + H2O <=> Hydrogen sulfide + Pyruvate + Ammonia (R00782, EC 4.4.1.1, 4.4.1.13). Catalysed by cystathionine gamma-lyase: K7396_17490; cysteine-S-conjugate beta-lyase: K7396_32440.
L-Cystine <=> Thiocysteine. L-Cystine + H2O <=> Pyruvate + Ammonia + Thiocysteine (R02408, EC 4.4.1.1, 4.4.1.13). Catalysed by cystathionine gamma-lyase: K7396_17490; cysteine-S-conjugate beta-lyase: K7396_32440.
L-Cysteate <=> 3-Sulfopyruvate. L-Cysteate + 2-Oxoglutarate <=> 3-Sulfopyruvate + L-Glutamate (R02433, EC 2.6.1.1). Catalysed by aspartate aminotransferase: K7396_20130.
D-Alanine <=> D-Alanyl-D-alanine. ATP + 2 D-Alanine <=> ADP + Orthophosphate + D-Alanyl-D-alanine (R01150, EC 6.3.2.4). Catalysed by D-alanine-D-alanine ligase: K7396_10480.
Pyruvate <=> Mercaptopyruvate. Mercaptopyruvate + Thioredoxin <=> Hydrogen sulfide + Pyruvate + Thioredoxin disulfide (R03105, EC 2.8.1.2). Catalysed by thiosulfate/3-mercaptopyruvate sulfurtransferase: K7396_09250, K7396_15305.
D-Cysteine <=> Pyruvate. D-Cysteine + H2O <=> Hydrogen sulfide + Ammonia + Pyruvate (R01874, EC 4.4.1.15). Catalysed by D-cysteine desulfhydrase: K7396_01715.
Pyruvate <=> Acetate. Pyruvate + Ubiquinone + H2O <=> Acetate + Ubiquinol + CO2 (R03145, EC 1.2.5.1). Catalysed by pyruvate dehydrogenase (quinone): K7396_08010.
3-Sulfinylpyruvate <=> 3-Sulfino-L-alanine. 3-Sulfino-L-alanine + 2-Oxoglutarate <=> 3-Sulfinylpyruvate + L-Glutamate (R02619, EC 2.6.1.1). Catalysed by aspartate aminotransferase: K7396_20130.
L-Cysteine + [Enzyme]-cysteine <=> [Enzyme]-S-sulfanylcysteine. [Enzyme]-cysteine + L-Cysteine <=> [Enzyme]-S-sulfanylcysteine + L-Alanine (R07460, EC 2.8.1.7). Catalysed by cysteine desulfurase: K7396_10970, K7396_26170.
3-Sulfino-L-alanine <=> Hypotaurine. 3-Sulfino-L-alanine <=> Hypotaurine + CO2 (R02466, EC 4.1.1.15). Catalysed by glutamate decarboxylase: K7396_15940.
Taurine <=> L-Cysteate. L-Cysteate <=> Taurine + CO2 (R01682, EC 4.1.1.15). Catalysed by glutamate decarboxylase: K7396_15940.
Taurine <=> Sulfoacetaldehyde. Taurine + 2-Oxoglutarate <=> Sulfoacetaldehyde + L-Glutamate (R01684, EC 2.6.1.55). Catalysed by taurine---2-oxoglutarate transaminase: K7396_19090.
Mercaptopyruvate <=> L-Cysteine. L-Cysteine + 2-Oxoglutarate <=> Mercaptopyruvate + Glutamate (R00896, EC 2.6.1.1). Catalysed by aspartate aminotransferase: K7396_20130.
Phosphoenolpyruvate <=> Pyruvate. Nucleoside triphosphate + Pyruvate <=> NDP + Phosphoenolpyruvate (R02320, EC 2.7.1.40). Catalysed by pyruvate kinase: pyk.
Phosphoenolpyruvate <=> Enolpyruvoyl-2-diphospho-5'-guanosine. Phosphoenolpyruvate + GTP <=> Enolpyruvoyl-2-diphospho-5'-guanosine + Diphosphate (R12646, EC 2.7.7.105). Catalysed by 2-phospho-L-lactate/phosphoenolpyruvate guanylyltransferase: cofC.
Enolpyruvoyl-2-diphospho-5'-guanosine <=> Dehydro coenzyme F420-0. Enolpyruvoyl-2-diphospho-5'-guanosine + 7,8-Didemethyl-8-hydroxy-5-deazariboflavin <=> GMP + Dehydro coenzyme F420-0 (R12648, EC 2.7.8.28). Catalysed by LPPG:FO 2-phospho-L-lactate transferase: cofD.
Dehydro coenzyme F420-0 <=> Coenzyme F420-0. Coenzyme F420-0 + FMN <=> Dehydro coenzyme F420-0 + Reduced FMN (R12720, EC 1.3.8.17). Catalysed by dehydro coenzyme F420 reductase / coenzyme F420-0:L-glutamate ligase / coenzyme F420-1:gamma-L-glutamate ligase: K7396_22165.
Oxaloacetate <=> L-Aspartate. L-Aspartate + H2O + Oxygen <=> Oxaloacetate + Ammonia + Hydrogen peroxide (R00357, EC 1.4.3.16). Catalysed by L-aspartate oxidase: K7396_15765.
Glyoxylate <=> Glycolate. Glycolate + NAD+ <=> Glyoxylate + NADH + H+ (R00717, EC 1.1.1.29). Catalysed by glycerate dehydrogenase: K7396_13250.
2-Oxoglutarate <=> Succinyl-CoA. 2-Oxoglutarate + CoA + NAD+ <=> Succinyl-CoA + CO2 + NADH + H+ (R08549, EC 1.2.1.105). Catalysed by dihydrolipoyl dehydrogenase: lpdA; multifunctional 2-oxoglutarate metabolism enzyme: K7396_11775.
D-Glutamate <=> D-Glutamine. D-Glutamine + H2O <=> D-Glutamate + Ammonia (R01579, EC 3.5.1.2). Catalysed by glutaminase: K7396_12015; phosphoribosylformylglycinamidine synthase subunit PurQ / glutaminase: purQ.
(3S)-Citramalyl-CoA <=> (S)-2-Methylmalate. Succinyl-CoA + (S)-2-Methylmalate <=> Succinate + (3S)-Citramalyl-CoA (R03154, EC 2.8.3.22). Catalysed by itaconate CoA-transferase: K7396_00905.
trans,trans-Farnesyl diphosphate <=> (1E,4S,5E,7R)-Germacra-1(10),5-dien-11-ol. trans,trans-Farnesyl diphosphate + H2O <=> (1E,4S,5E,7R)-Germacra-1(10),5-dien-11-ol + Diphosphate (R07647, EC 4.2.3.22). Catalysed by germacradienol/geosmin synthase: K7396_16690.
5'-Methylthioadenosine <=> 5'-S-Methyl-5'-thioinosine. 5'-Methylthioadenosine + H2O <=> 5'-S-Methyl-5'-thioinosine + Ammonia (R09660, EC 3.5.4.31). Catalysed by 5-methylthioadenosine/S-adenosylhomocysteine deaminase: K7396_16920, K7396_34740.
2-Methylpropanoyl-CoA <=> 2-Methylprop-2-enoyl-CoA. 2-Methylpropanoyl-CoA + Acceptor <=> 2-Methylprop-2-enoyl-CoA + Reduced acceptor (R02661, EC 1.3.8.5, 1.3.8.7). Catalysed by acyl-CoA dehydrogenase: K7396_01730, K7396_01735, K7396_04080, K7396_08735, K7396_28445, K7396_32990; short-chain 2-methylacyl-CoA dehydrogenase: K7396_23280.
